A KEGG organism pathway
Organism: Cellulomonas iranensis (Prokaryotes > Bacteria > Actinomycetota > Cellulomonas) (part 2 of 6)
Projected from a reference pathway through KEGG orthologs, so not all of it need apply to this organism.

[Reaction sequence 15]
3. N-Acetyl-L-glutamate 5-phosphate <=> N-Acetyl-L-glutamate 5-semialdehyde. N-Acetyl-L-glutamate 5-semialdehyde + Orthophosphate + NADP+ <=> N-Acetyl-L-glutamate 5-phosphate + NADPH + H+ (R03443, EC 1.2.1.38). Catalysed by N-acetyl-gamma-glutamyl-phosphate reductase: argC (LFM56_10125).
4. N-Acetyl-L-glutamate 5-semialdehyde <=> N-Acetylornithine. N-Acetylornithine + 2-Oxoglutarate <=> N-Acetyl-L-glutamate 5-semialdehyde + L-Glutamate (R02283, EC 2.6.1.11). Catalysed by acetylornithine/N-succinyldiaminopimelate aminotransferase: LFM56_10110.
5. N-Acetylornithine <=> L-Ornithine. N-Acetylornithine + L-Glutamate <=> L-Ornithine + N-Acetyl-L-glutamate (R02282, EC 2.3.1.35). Catalysed by glutamate N-acetyltransferase / amino-acid N-acetyltransferase: argJ.

[Reaction sequence 16]
1. IMP <=> Xanthosine 5'-phosphate. IMP + NAD+ + H2O <=> Xanthosine 5'-phosphate + NADH + H+ (R01130, EC 1.1.1.205). Catalysed by IMP dehydrogenase: guaB (LFM56_05075), LFM56_05080.
2. Xanthosine 5'-phosphate <=> GMP. ATP + Xanthosine 5'-phosphate + Ammonia <=> AMP + Diphosphate + GMP (R01230, EC 6.3.5.2). Catalysed by GMP synthase (glutamine-hydrolysing): guaA (LFM56_05280). Alternatively: ATP + Xanthosine 5'-phosphate + L-Glutamine + H2O <=> AMP + Diphosphate + GMP + L-Glutamate (R01231, EC 6.3.5.2). Catalysed by GMP synthase (glutamine-hydrolysing): guaA.
3. GMP <=> GDP. ATP + GMP <=> ADP + GDP (R00332, EC 2.7.4.8). Catalysed by guanylate kinase: gmk (LFM56_08985).
4. GDP <=> GTP. ATP + GDP <=> ADP + GTP (R00330, EC 2.7.4.6). Catalysed by nucleoside-diphosphate kinase: ndk.

[Reaction sequence 17]
1. UMP <=> UDP. ATP + UMP <=> ADP + UDP (R00158, EC 2.7.4.22). Catalysed by uridylate kinase: pyrH (LFM56_10810).
2. UDP <=> UTP. ATP + UDP <=> ADP + UTP (R00156, EC 2.7.4.6). Catalysed by nucleoside-diphosphate kinase: ndk.
3. UTP <=> CTP. ATP + UTP + Ammonia <=> ADP + Orthophosphate + CTP (R00571, EC 6.3.4.2). Catalysed by CTP synthase: LFM56_10000. Alternatively: ATP + UTP + L-Glutamine + H2O <=> ADP + Orthophosphate + CTP + L-Glutamate (R00573, EC 6.3.4.2). Catalysed by CTP synthase: LFM56_10000.
4. CTP <=> CDP. ATP + CDP <=> ADP + CTP (R00570, EC 2.7.4.6). Catalysed by nucleoside-diphosphate kinase: ndk.

[Reaction sequence 18]
1. D-Glucuronate <=> D-Fructuronate (R01482, EC 5.3.1.12). Catalysed by glucuronate isomerase: uxaC (LFM56_02980).
2. D-Fructuronate <=> D-Mannonate. D-Mannonate + NAD+ <=> D-Fructuronate + NADH + H+ (R02454, EC 1.1.1.57). Catalysed by fructuronate reductase: LFM56_02970.
3. D-Mannonate <=> 2-Dehydro-3-deoxy-D-gluconate. D-Mannonate <=> 2-Dehydro-3-deoxy-D-gluconate + H2O (R05606, EC 4.2.1.8). Catalysed by mannonate dehydratase: LFM56_03130.
4. 2-Dehydro-3-deoxy-D-gluconate <=> 2-Dehydro-3-deoxy-6-phospho-D-gluconate. ATP + 2-Dehydro-3-deoxy-D-gluconate <=> ADP + 2-Dehydro-3-deoxy-6-phospho-D-gluconate (R01541, EC 2.7.1.45). Catalysed by 2-dehydro-3-deoxygluconokinase: LFM56_02990.
5. 2-Dehydro-3-deoxy-6-phospho-D-gluconate <=> Pyruvate + D-Glyceraldehyde 3-phosphate. 2-Dehydro-3-deoxy-6-phospho-D-gluconate <=> D-Glyceraldehyde 3-phosphate + Pyruvate (R05605, EC 4.1.2.14). Catalysed by 2-dehydro-3-deoxyphosphogluconate aldolase / (4S)-4-hydroxy-2-oxoglutarate aldolase: eda (LFM56_02985).

[Reaction sequence 19]
1. L-Aspartate <=> Iminoaspartate. L-Aspartate + Oxygen <=> Iminoaspartate + Hydrogen peroxide (R00481, EC 1.4.3.16). Catalysed by L-aspartate oxidase: LFM56_15280.
2. Iminoaspartate <=> Quinolinate. Quinolinate + 2 H2O + Orthophosphate <=> Iminoaspartate + Glycerone phosphate (R04292, EC 2.5.1.72). Catalysed by quinolinate synthase: nadA (LFM56_07540).
3. Quinolinate <=> Nicotinate D-ribonucleotide. Nicotinate D-ribonucleotide + Diphosphate + CO2 <=> Quinolinate + 5-Phospho-alpha-D-ribose 1-diphosphate (R03348, EC 2.4.2.19). Catalysed by nicotinate-nucleotide pyrophosphorylase (carboxylating): nadC (LFM56_15270).
4. Nicotinate D-ribonucleotide <=> Deamino-NAD+. ATP + Nicotinate D-ribonucleotide <=> Diphosphate + Deamino-NAD+ (R03005, EC 2.7.7.18). Catalysed by nicotinate-nucleotide adenylyltransferase: nadD (LFM56_06710).
5. Deamino-NAD+ <=> NAD+. ATP + Deamino-NAD+ + L-Glutamine + H2O <=> AMP + Diphosphate + NAD+ + L-Glutamate (R00257, EC 6.3.5.1). Catalysed by NAD+ synthase (glutamine-hydrolysing): LFM56_09335.

[Reaction sequence 20]
1. L-Valine <=> 3-Methyl-2-oxobutanoic acid. Reaction R01214 (LFM56_09350, LFM56_12390), as in step 5 of reaction sequence 2.
2. 3-Methyl-2-oxobutanoic acid <=> 2-Dehydropantoate. 5,10-Methylenetetrahydrofolate + 3-Methyl-2-oxobutanoic acid + H2O <=> Tetrahydrofolate + 2-Dehydropantoate (R01226, EC 2.1.2.11). Catalysed by 3-methyl-2-oxobutanoate hydroxymethyltransferase: panB (LFM56_07390).
3. 2-Dehydropantoate <=> (R)-Pantoate. (R)-Pantoate + NADP+ <=> 2-Dehydropantoate + NADPH + H+ (R02472, EC 1.1.1.169). Catalysed by 2-dehydropantoate 2-reductase: LFM56_08820.
4. New starting compound: L-Aspartate <=> beta-Alanine. L-Aspartate <=> beta-Alanine + CO2 (R00489, EC 4.1.1.11, 4.1.1.15). Catalysed by aspartate 1-decarboxylase: LFM56_15285; glutamate decarboxylase: LFM56_03430.
5. (R)-Pantoate + beta-Alanine <=> Pantothenate. ATP + (R)-Pantoate + beta-Alanine <=> AMP + Diphosphate + Pantothenate (R02473, EC 6.3.2.1). Catalysed by pantoate--beta-alanine ligase: panC (LFM56_15290).

[Reaction sequence 21]
1. D-Fructose 6-phosphate + D-Glyceraldehyde 3-phosphate <=> D-Erythrose 4-phosphate + D-Xylulose 5-phosphate (R01067, EC 2.2.1.1). Catalysed by transketolase: LFM56_06735, tkt (LFM56_08385).
2. D-Erythrose 4-phosphate + D-Fructose 6-phosphate <=> Sedoheptulose 7-phosphate + D-Glyceraldehyde 3-phosphate. Sedoheptulose 7-phosphate + D-Glyceraldehyde 3-phosphate <=> D-Erythrose 4-phosphate + D-Fructose 6-phosphate (R08575, EC 2.2.1.2). Catalysed by transaldolase: LFM56_01165, tal (LFM56_08380).
3. Sedoheptulose 7-phosphate + D-Glyceraldehyde 3-phosphate <=> D-Ribose 5-phosphate + D-Xylulose 5-phosphate (R01641, EC 2.2.1.1). Catalysed by transketolase: LFM56_06735, tkt.
4. D-Xylulose 5-phosphate <=> D-Ribulose 5-phosphate. D-Ribulose 5-phosphate <=> D-Xylulose 5-phosphate (R01529, EC 5.1.3.1). Catalysed by ribulose-phosphate 3-epimerase: LFM56_01130, rpe (LFM56_08950).
5. D-Ribulose 5-phosphate <=> D-Ribose 5-phosphate. D-Ribose 5-phosphate <=> D-Ribulose 5-phosphate (R01056, EC 5.3.1.6). Catalysed by ribose 5-phosphate isomerase B: LFM56_11295, LFM56_17080.

[Reaction sequence 22]
1. Pantothenate <=> D-4'-Phosphopantothenate. ATP + Pantothenate <=> ADP + D-4'-Phosphopantothenate (R03018, EC 2.7.1.33). Catalysed by type I pantothenate kinase: coaA (LFM56_04950).
2. D-4'-Phosphopantothenate <=> (R)-4'-Phosphopantothenoyl-L-cysteine. CTP + D-4'-Phosphopantothenate + L-Cysteine <=> CMP + Diphosphate + (R)-4'-Phosphopantothenoyl-L-cysteine (R04231, EC 6.3.2.5). Catalysed by phosphopantothenoylcysteine decarboxylase / phosphopantothenate---cysteine ligase: coaBC (LFM56_08975).
3. (R)-4'-Phosphopantothenoyl-L-cysteine <=> Pantetheine 4'-phosphate. (R)-4'-Phosphopantothenoyl-L-cysteine <=> Pantetheine 4'-phosphate + CO2 (R03269, EC 4.1.1.36). Catalysed by phosphopantothenoylcysteine decarboxylase / phosphopantothenate---cysteine ligase: coaBC.
4. Pantetheine 4'-phosphate <=> Dephospho-CoA. ATP + Pantetheine 4'-phosphate <=> Diphosphate + Dephospho-CoA (R03035, EC 2.7.7.3). Catalysed by pantetheine-phosphate adenylyltransferase: coaD (LFM56_06610).
5. Dephospho-CoA <=> CoA. ATP + Dephospho-CoA <=> ADP + CoA (R00130, EC 2.7.1.24). Catalysed by dephospho-CoA kinase: coaE (LFM56_08255).

[Reaction sequence 23]
1. IMP <=> N6-(1,2-Dicarboxyethyl)-AMP. GTP + IMP + L-Aspartate <=> GDP + Orthophosphate + N6-(1,2-Dicarboxyethyl)-AMP (R01135, EC 6.3.4.4). Catalysed by adenylosuccinate synthase: LFM56_03275.
2. N6-(1,2-Dicarboxyethyl)-AMP <=> AMP. N6-(1,2-Dicarboxyethyl)-AMP <=> Fumarate + AMP (R01083, EC 4.3.2.2). Catalysed by adenylosuccinate lyase: purB.
3. AMP <=> ADP. ATP + AMP <=> 2 ADP (R00127, EC 2.7.4.3). Catalysed by adenylate kinase: LFM56_04845.
4. ADP <=> ATP. ATP + NDP <=> ADP + Nucleoside triphosphate (R00331, EC 2.7.4.6). Catalysed by nucleoside-diphosphate kinase: ndk.

[Reaction sequence 24]
1. alpha-D-Glucose <=> alpha-D-Glucose 6-phosphate. Reaction R01786 (LFM56_07630, LFM56_11605), as in step 1 of reaction sequence 4. Alternatively: Reaction R02189 (LFM56_04890, LFM56_07375), as in step 1 of reaction sequence 4.
2. alpha-D-Glucose 6-phosphate <=> D-Glucose 1-phosphate. D-Glucose 1-phosphate <=> alpha-D-Glucose 6-phosphate (R00959, EC 5.4.2.2). Catalysed by phosphoglucomutase: pgm (LFM56_01910).
3. D-Glucose 1-phosphate <=> UDP-glucose. UTP + D-Glucose 1-phosphate <=> Diphosphate + UDP-glucose (R00289, EC 2.7.7.9). Catalysed by UTP--glucose-1-phosphate uridylyltransferase: LFM56_14100.

[Reaction sequence 25]
1. Glycine + Lipoylprotein <=> [Protein]-S8-aminomethyldihydrolipoyllysine + CO2 (R03425, EC 1.4.4.2). Catalysed by glycine cleavage system P protein (glycine dehydrogenase): gcvP (LFM56_17755).
2. [Protein]-S8-aminomethyldihydrolipoyllysine + Tetrahydrofolate <=> Dihydrolipoylprotein + 5,10-Methylenetetrahydrofolate + Ammonia (R04125, EC 2.1.2.10). Catalysed by glycine cleavage system T protein (aminomethyltransferase): gcvT (LFM56_17750).
3. Dihydrolipoylprotein <=> Lipoylprotein. Dihydrolipoylprotein + NAD+ <=> Lipoylprotein + NADH + H+ (R03815, EC 1.8.1.4). Catalysed by dihydrolipoyl dehydrogenase: lpdA.
4. From the substrate of step 2: Glycine + Tetrahydrofolate <=> Ammonia + 5,10-Methylenetetrahydrofolate. Glycine + Tetrahydrofolate + NAD+ <=> 5,10-Methylenetetrahydrofolate + Ammonia + CO2 + NADH + H+ (R01221, EC 1.4.1.27). Catalysed by glycine cleavage system P protein (glycine dehydrogenase): gcvP; dihydrolipoyl dehydrogenase: lpdA; glycine cleavage system T protein (aminomethyltransferase): gcvT; glycine cleavage system H protein: gcvH (LFM56_17745).

[Reaction sequence 26]
1. D-Galactose <=> alpha-D-Galactose (R10619, EC 5.1.3.3). Catalysed by aldose 1-epimerase: LFM56_12095, LFM56_17265.
2. alpha-D-Galactose <=> alpha-D-Galactose 1-phosphate. ATP + alpha-D-Galactose <=> ADP + alpha-D-Galactose 1-phosphate (R01092, EC 2.7.1.6). Catalysed by galactokinase: galK (LFM56_05560).
3. alpha-D-Galactose 1-phosphate + UDP-glucose <=> UDP-alpha-D-galactose + D-Glucose 1-phosphate. UDP-glucose + alpha-D-Galactose 1-phosphate <=> D-Glucose 1-phosphate + UDP-alpha-D-galactose (R00955, EC 2.7.7.12). Catalysed by UDPglucose--hexose-1-phosphate uridylyltransferase: galT (LFM56_05565).
4. UDP-alpha-D-galactose <=> UDP-glucose. UDP-glucose <=> UDP-alpha-D-galactose (R00291, EC 5.1.3.2). Catalysed by UDP-glucose 4-epimerase: galE (LFM56_06360).

[Reaction sequence 27]
1. 3-Methyl-2-oxobutanoic acid + Acetyl-CoA <=> alpha-Isopropylmalate. alpha-Isopropylmalate + CoA <=> Acetyl-CoA + 3-Methyl-2-oxobutanoic acid + H2O (R01213, EC 2.3.3.13). Catalysed by 2-isopropylmalate synthase: leuA (LFM56_07090), cimA (LFM56_12385).
2. alpha-Isopropylmalate => (2R,3S)-3-Isopropylmalate. alpha-Isopropylmalate <=> 2-Isopropylmaleate + H2O (R03968, EC 4.2.1.33). Catalysed by 3-isopropylmalate/(R)-2-methylmalate dehydratase large subunit: leuC (LFM56_06510); 3-isopropylmalate/(R)-2-methylmalate dehydratase small subunit: leuD (LFM56_06515). Then: (2R,3S)-3-Isopropylmalate <=> 2-Isopropylmaleate + H2O (R04001, EC 4.2.1.33). Catalysed by 3-isopropylmalate/(R)-2-methylmalate dehydratase large subunit: leuC; 3-isopropylmalate/(R)-2-methylmalate dehydratase small subunit: leuD.
3. (2R,3S)-3-Isopropylmalate <=> 4-Methyl-2-oxopentanoate. (2R,3S)-3-Isopropylmalate + NAD+ <=> (2S)-2-Isopropyl-3-oxosuccinate + NADH + H+ (R04426, EC 1.1.1.85). Catalysed by 3-isopropylmalate dehydrogenase: LFM56_12395. Then: 4-Methyl-2-oxopentanoate + CO2 <=> (2S)-2-Isopropyl-3-oxosuccinate (R01652). Non-enzymatic.

[Reaction sequence 28]
1. D-Glucose 1-phosphate <=> dTDP-glucose. dTTP + D-Glucose 1-phosphate <=> Diphosphate + dTDP-glucose (R02328, EC 2.7.7.24). Catalysed by glucose-1-phosphate thymidylyltransferase: rfbA (LFM56_06315).
2. dTDP-glucose <=> dTDP-4-oxo-6-deoxy-D-glucose. dTDP-glucose <=> dTDP-4-oxo-6-deoxy-D-glucose + H2O (R06513, EC 4.2.1.46). Catalysed by dTDP-glucose 4,6-dehydratase: rfbB (LFM56_06145).
3. dTDP-4-oxo-6-deoxy-D-glucose <=> dTDP-4-dehydro-beta-L-rhamnose (R06514, EC 5.1.3.13). Catalysed by dTDP-4-dehydrorhamnose 3,5-epimerase: LFM56_06225.
4. dTDP-4-dehydro-beta-L-rhamnose <=> dTDP-L-rhamnose. dTDP-L-rhamnose + NADP+ <=> dTDP-4-dehydro-beta-L-rhamnose + NADPH + H+ (R02777, EC 1.1.1.133). Catalysed by dTDP-4-dehydrorhamnose reductase: rfbD (LFM56_06230).

[Reaction sequence 29]
1. Octanoyl-[acp] <=> [Lipoyl-carrier protein E2]-N6-octanoyl-L-lysine. Octanoyl-[acp] + Lipoyl-carrier protein E2 <=> [Lipoyl-carrier protein E2]-N6-octanoyl-L-lysine + Acyl-carrier protein (R12427, EC 2.3.1.181). Catalysed by lipoyl(octanoyl) transferase: lipB (LFM56_07435).
2. [Lipoyl-carrier protein E2]-N6-octanoyl-L-lysine <=> Enzyme N6-(dihydrolipoyl)lysine. [Lipoyl-carrier protein E2]-N6-octanoyl-L-lysine + [Fe-S] cluster scaffold protein carrying a [4Fe-4S]2+ cluster + 2 S-Adenosyl-L-methionine + 2 Reduced [2Fe-2S] ferredoxin + 8 H+ <=> Enzyme N6-(dihydrolipoyl)lysine + [Fe-S] cluster scaffold protein + 2 Hydrogen sulfide + 4 Fe2+ + 2 L-Methionine + 2 5'-Deoxyadenosine + 2 Oxidized [2Fe-2S] ferredoxin (R12423, EC 2.8.1.8). Catalysed by lipoyl synthase: lipA (LFM56_07425).
3. From the substrate of step 1: Octanoyl-[acp] <=> [Glycine cleavage system H]-N6-octanoyl-L-lysine. Octanoyl-[acp] + Glycine cleavage system H <=> [Glycine cleavage system H]-N6-octanoyl-L-lysine + Acyl-carrier protein (R12428, EC 2.3.1.181). Catalysed by lipoyl(octanoyl) transferase: lipB.
4. [Glycine cleavage system H]-N6-octanoyl-L-lysine <=> Dihydrolipoylprotein. [Glycine cleavage system H]-N6-octanoyl-L-lysine + [Fe-S] cluster scaffold protein carrying a [4Fe-4S]2+ cluster + 2 S-Adenosyl-L-methionine + 2 Reduced [2Fe-2S] ferredoxin + 8 H+ <=> Dihydrolipoylprotein + [Fe-S] cluster scaffold protein + 2 Hydrogen sulfide + 4 Fe2+ + 2 L-Methionine + 2 5'-Deoxyadenosine + 2 Oxidized [2Fe-2S] ferredoxin (R12424, EC 2.8.1.8). Catalysed by lipoyl synthase: lipA.

[Reaction sequence 30]
1. 5-(2-Hydroxyethyl)-4-methylthiazole <=> 4-Methyl-5-(2-phosphooxyethyl)thiazole. ATP + 5-(2-Hydroxyethyl)-4-methylthiazole <=> ADP + 4-Methyl-5-(2-phosphooxyethyl)thiazole (R04448, EC 2.7.1.50). Catalysed by hydroxyethylthiazole kinase: thiM (LFM56_10150).
2. New starting compound: 4-Amino-5-hydroxymethyl-2-methylpyrimidine <=> 4-Amino-2-methyl-5-(phosphooxymethyl)pyrimidine. ATP + 4-Amino-5-hydroxymethyl-2-methylpyrimidine <=> ADP + 4-Amino-2-methyl-5-(phosphooxymethyl)pyrimidine (R03471, EC 2.7.1.49). Catalysed by hydroxymethylpyrimidine kinase / phosphomethylpyrimidine kinase / thiamine-phosphate diphosphorylase: thiD (LFM56_10140).
3. 4-Amino-2-methyl-5-(phosphooxymethyl)pyrimidine <=> 4-Amino-5-hydroxymethyl-2-methylpyrimidine diphosphate. ATP + 4-Amino-2-methyl-5-(phosphooxymethyl)pyrimidine <=> ADP + 4-Amino-5-hydroxymethyl-2-methylpyrimidine diphosphate (R04509, EC 2.7.4.7). Catalysed by hydroxymethylpyrimidine kinase / phosphomethylpyrimidine kinase / thiamine-phosphate diphosphorylase: thiD.
4. 4-Amino-5-hydroxymethyl-2-methylpyrimidine diphosphate + 4-Methyl-5-(2-phosphooxyethyl)thiazole <=> Thiamin monophosphate. 4-Amino-5-hydroxymethyl-2-methylpyrimidine diphosphate + 4-Methyl-5-(2-phosphooxyethyl)thiazole <=> Diphosphate + Thiamin monophosphate (R03223, EC 2.5.1.3). Catalysed by thiamine-phosphate pyrophosphorylase: LFM56_10145; hydroxymethylpyrimidine kinase / phosphomethylpyrimidine kinase / thiamine-phosphate diphosphorylase: thiD.

[Reaction sequence 31]
1. 3-Phospho-D-glycerate <=> 3-Phosphonooxypyruvate. 3-Phospho-D-glycerate + NAD+ <=> 3-Phosphonooxypyruvate + NADH + H+ (R01513, EC 1.1.1.95). Catalysed by D-3-phosphoglycerate dehydrogenase / 2-oxoglutarate reductase: serA (LFM56_10455).
2. 3-Phosphonooxypyruvate <=> O-Phospho-L-serine. O-Phospho-L-serine + 2-Oxoglutarate <=> 3-Phosphonooxypyruvate + L-Glutamate (R04173, EC 2.6.1.52). Catalysed by phosphoserine aminotransferase: serC (LFM56_14450).
3. O-Phospho-L-serine <=> L-Serine. O-Phospho-L-serine + H2O <=> L-Serine + Orthophosphate (R00582, EC 3.1.3.3). Catalysed by phosphoserine phosphatase: serB (LFM56_09875).

[Reaction sequence 32]
1. Dimethylallyl diphosphate + Isopentenyl diphosphate <=> Geranyl diphosphate. Dimethylallyl diphosphate + Isopentenyl diphosphate <=> Diphosphate + Geranyl diphosphate (R01658, EC 2.5.1.1). Catalysed by geranylgeranyl diphosphate synthase, type I: LFM56_07670; geranylgeranyl diphosphate synthase, type II: LFM56_03690.
2. Geranyl diphosphate + Isopentenyl diphosphate <=> trans,trans-Farnesyl diphosphate. Geranyl diphosphate + Isopentenyl diphosphate <=> Diphosphate + trans,trans-Farnesyl diphosphate (R02003, EC 2.5.1.10). Catalysed by geranylgeranyl diphosphate synthase, type I: LFM56_07670; geranylgeranyl diphosphate synthase, type II: LFM56_03690.
3. trans,trans-Farnesyl diphosphate + Isopentenyl diphosphate <=> Geranylgeranyl diphosphate. trans,trans-Farnesyl diphosphate + Isopentenyl diphosphate <=> Diphosphate + Geranylgeranyl diphosphate (R02061, EC 2.5.1.29). Catalysed by geranylgeranyl diphosphate synthase, type I: LFM56_07670; geranylgeranyl diphosphate synthase, type II: LFM56_03690.

[Reaction sequence 33]
1. L-Glutamate <=> L-Glutamyl 5-phosphate. ATP + L-Glutamate <=> ADP + L-Glutamyl 5-phosphate (R00239, EC 2.7.2.11). Catalysed by glutamate 5-kinase: proB (LFM56_06695).
2. L-Glutamyl 5-phosphate <=> L-Glutamate 5-semialdehyde. L-Glutamate 5-semialdehyde + Orthophosphate + NADP+ <=> L-Glutamyl 5-phosphate + NADPH + H+ (R03313, EC 1.2.1.41). Catalysed by glutamate-5-semialdehyde dehydrogenase: LFM56_06700.
3. L-Glutamate 5-semialdehyde <=> (S)-1-Pyrroline-5-carboxylate. L-Glutamate 5-semialdehyde <=> (S)-1-Pyrroline-5-carboxylate + H2O (R03314). Non-enzymatic.
4. (S)-1-Pyrroline-5-carboxylate <=> L-Proline. L-Proline + NADP+ <=> (S)-1-Pyrroline-5-carboxylate + NADPH + H+ (R01251, EC 1.5.1.2). Catalysed by pyrroline-5-carboxylate reductase: proC (LFM56_04190).

[Reaction sequence 34]
1. Nitrate <=> Nitrite. Nitrite + Acceptor + H2O <=> Nitrate + Reduced acceptor (R00798, EC 1.7.99.-). Catalysed by nitrate reductase / nitrite oxidoreductase, alpha subunit: LFM56_09480; nitrate reductase / nitrite oxidoreductase, beta subunit: narH (LFM56_09485); nitrate reductase gamma subunit: narI (LFM56_09495). Alternatively: Nitrate + Hydroquinone <=> Nitrite + Quinone + H2O (R09497, EC 1.7.5.1). Catalysed by nitrate reductase / nitrite oxidoreductase, alpha subunit: LFM56_09480; nitrate reductase / nitrite oxidoreductase, beta subunit: narH; nitrate reductase gamma subunit: narI.
2. Nitrite <=> Ammonia. Ammonia + 3 NAD+ + 2 H2O <=> Nitrite + 3 NADH + 3 H+ (R00787, EC 1.7.1.15). Catalysed by nitrite reductase (NADH) large subunit: nirB (LFM56_03555), nirB (LFM56_09430); nitrite reductase (NADH) small subunit: nirD (LFM56_03560), nirD (LFM56_09425).

[Reaction sequence 35]
1. D-Fructose 6-phosphate <=> D-Mannose 6-phosphate. D-Mannose 6-phosphate <=> D-Fructose 6-phosphate (R00772, EC 5.3.1.8). Catalysed by mannose-6-phosphate isomerase: manA (LFM56_06115).
2. D-Mannose 6-phosphate <=> D-Mannose 1-phosphate (R01818, EC 5.4.2.8). Catalysed by phosphomannomutase: LFM56_13245.
3. D-Mannose 1-phosphate <=> GDP-mannose. GTP + D-Mannose 1-phosphate <=> Diphosphate + GDP-mannose (R00885, EC 2.7.7.13). Catalysed by mannose-1-phosphate guanylyltransferase: LFM56_13305.

[Reaction sequence 36]
1. L-Serine <=> O-Acetyl-L-serine. L-Serine + Acetyl-CoA <=> O-Acetyl-L-serine + CoA (R00586, EC 2.3.1.30). Catalysed by serine O-acetyltransferase: cysE (LFM56_11225).
2. O-Acetyl-L-serine + Hydrogen sulfide <=> L-Cysteine. O-Acetyl-L-serine + Hydrogen sulfide <=> L-Cysteine + Acetate (R00897, EC 2.5.1.47). Catalysed by cysteine synthase: cysK (LFM56_11220).

[Reaction sequence 37]
1. Acetyl-CoA <=> Acetyl phosphate. Acetyl-CoA + Orthophosphate <=> CoA + Acetyl phosphate (R00230, EC 2.3.1.8). Catalysed by phosphate acetyltransferase: pta (LFM56_05175).
2. Acetyl phosphate <=> Acetate. ATP + Acetate <=> ADP + Acetyl phosphate (R00315, EC 2.7.2.1). Catalysed by acetate kinase: LFM56_05170.

[Reaction sequence 38]
1. L-Proline <=> (S)-1-Pyrroline-5-carboxylate. L-Proline + Quinone <=> (S)-1-Pyrroline-5-carboxylate + Hydroquinone (R01253, EC 1.5.5.2). Catalysed by RHH-type transcriptional regulator, proline utilization regulon repressor / proline dehydrogenase / delta 1-pyrroline-5-carboxylate dehydrogenase: LFM56_05795.
2. (S)-1-Pyrroline-5-carboxylate <=> L-Glutamate 5-semialdehyde. L-Glutamate 5-semialdehyde <=> (S)-1-Pyrroline-5-carboxylate + H2O (R03314). Non-enzymatic.
3. L-Glutamate 5-semialdehyde <=> L-Glutamate. L-Glutamate 5-semialdehyde + NADP+ + H2O <=> L-Glutamate + NADPH + H+ (R13148, EC 1.2.1.88). Catalysed by RHH-type transcriptional regulator, proline utilization regulon repressor / proline dehydrogenase / delta 1-pyrroline-5-carboxylate dehydrogenase: LFM56_05795.

[Reaction sequence 39]
1. GDP-mannose <=> GDP-4-dehydro-6-deoxy-D-mannose. GDP-mannose <=> GDP-4-dehydro-6-deoxy-D-mannose + H2O (R00888, EC 4.2.1.47). Catalysed by GDPmannose 4,6-dehydratase: gmd (LFM56_13880).
2. GDP-4-dehydro-6-deoxy-D-mannose <=> GDP-L-fucose. GDP-L-fucose + NADP+ <=> GDP-4-dehydro-6-deoxy-D-mannose + NADPH + H+ (R05692, EC 1.1.1.271). Catalysed by GDP-L-fucose synthase: LFM56_13930.

[Reaction sequence 40]
1. UDP-N-acetyl-alpha-D-glucosamine <=> UDP-N-acetyl-D-mannosamine (R00420, EC 5.1.3.14). Catalysed by UDP-N-acetylglucosamine 2-epimerase (non-hydrolysing): wecB (LFM56_14615).
2. UDP-N-acetyl-D-mannosamine <=> UDP-N-acetyl-D-mannosaminouronate. UDP-N-acetyl-D-mannosamine + 2 NAD+ + H2O <=> UDP-N-acetyl-D-mannosaminouronate + 2 NADH + 2 H+ (R03317, EC 1.1.1.336). Catalysed by UDP-N-acetyl-D-mannosaminuronic acid dehydrogenase: wecC (LFM56_14645).

[Reaction sequence 41 (genes listed for only part of it)]
1. Palmitoyl-CoA <=> trans-Hexadec-2-enoyl-CoA. Palmitoyl-CoA + FAD <=> trans-Hexadec-2-enoyl-CoA + FADH2 (R01279, EC 1.3.3.6). Catalysed by acyl-CoA oxidase: LFM56_03410.
2. trans-Hexadec-2-enoyl-CoA <=> (S)-3-Hydroxyhexadecanoyl-CoA. Reaction R04738. No gene is listed for this step.
3. (S)-3-Hydroxyhexadecanoyl-CoA <=> 3-Oxopalmitoyl-CoA. Reaction R04737. No gene is listed for this step.
4. 3-Oxopalmitoyl-CoA <=> Tetradecanoyl-CoA + Acetyl-CoA. Tetradecanoyl-CoA + Acetyl-CoA <=> CoA + 3-Oxopalmitoyl-CoA (R03991, EC 2.3.1.16). Catalysed by acetyl-CoA acyltransferase: LFM56_09685.
5. Tetradecanoyl-CoA <=> trans-Tetradec-2-enoyl-CoA. Tetradecanoyl-CoA + FAD <=> trans-Tetradec-2-enoyl-CoA + FADH2 (R03990, EC 1.3.3.6). Catalysed by acyl-CoA oxidase: LFM56_03410.
6. trans-Tetradec-2-enoyl-CoA <=> (S)-3-Hydroxytetradecanoyl-CoA. Reaction R04740. No gene is listed for this step.
7. (S)-3-Hydroxytetradecanoyl-CoA <=> 3-Oxotetradecanoyl-CoA. Reaction R04739. No gene is listed for this step.
8. 3-Oxotetradecanoyl-CoA <=> Lauroyl-CoA + Acetyl-CoA. Lauroyl-CoA + Acetyl-CoA <=> CoA + 3-Oxotetradecanoyl-CoA (R03858, EC 2.3.1.16). Catalysed by acetyl-CoA acyltransferase: LFM56_09685.
9. Lauroyl-CoA <=> 2-trans-Dodecenoyl-CoA. Lauroyl-CoA + FAD <=> 2-trans-Dodecenoyl-CoA + FADH2 (R03857, EC 1.3.3.6). Catalysed by acyl-CoA oxidase: LFM56_03410.
10. 2-trans-Dodecenoyl-CoA <=> (S)-3-Hydroxydodecanoyl-CoA. Reaction R04170. No gene is listed for this step.
11. (S)-3-Hydroxydodecanoyl-CoA <=> 3-Oxododecanoyl-CoA. Reaction R04741. No gene is listed for this step.
12. 3-Oxododecanoyl-CoA <=> Decanoyl-CoA + Acetyl-CoA. Decanoyl-CoA + Acetyl-CoA <=> CoA + 3-Oxododecanoyl-CoA (R04742, EC 2.3.1.16). Catalysed by acetyl-CoA acyltransferase: LFM56_09685.
13. Decanoyl-CoA <=> trans-Dec-2-enoyl-CoA. Decanoyl-CoA + FAD <=> trans-Dec-2-enoyl-CoA + FADH2 (R04754, EC 1.3.3.6). Catalysed by acyl-CoA oxidase: LFM56_03410.
14. trans-Dec-2-enoyl-CoA <=> (S)-Hydroxydecanoyl-CoA. Reaction R04744. No gene is listed for this step.
15. (S)-Hydroxydecanoyl-CoA <=> 3-Oxodecanoyl-CoA. Reaction R04743. No gene is listed for this step.
16. 3-Oxodecanoyl-CoA <=> Octanoyl-CoA + Acetyl-CoA. Octanoyl-CoA + Acetyl-CoA <=> CoA + 3-Oxodecanoyl-CoA (R03778, EC 2.3.1.16). Catalysed by acetyl-CoA acyltransferase: LFM56_09685.
17. Octanoyl-CoA <=> trans-Oct-2-enoyl-CoA. Octanoyl-CoA + FAD <=> trans-Oct-2-enoyl-CoA + FADH2 (R03777, EC 1.3.3.6). Catalysed by acyl-CoA oxidase: LFM56_03410.
18. trans-Oct-2-enoyl-CoA <=> (S)-3-Hydroxyoctanoyl-CoA. Reaction R04746. No gene is listed for this step.
19. (S)-3-Hydroxyoctanoyl-CoA <=> 3-Oxooctanoyl-CoA. Reaction R04745. No gene is listed for this step.
20. 3-Oxooctanoyl-CoA <=> Hexanoyl-CoA + Acetyl-CoA. Hexanoyl-CoA + Acetyl-CoA <=> CoA + 3-Oxooctanoyl-CoA (R04747, EC 2.3.1.16). Catalysed by acetyl-CoA acyltransferase: LFM56_09685.
21. Hexanoyl-CoA <=> trans-Hex-2-enoyl-CoA. Hexanoyl-CoA + FAD <=> trans-Hex-2-enoyl-CoA + FADH2 (R04751, EC 1.3.3.6). Catalysed by acyl-CoA oxidase: LFM56_03410.
22. trans-Hex-2-enoyl-CoA <=> (S)-Hydroxyhexanoyl-CoA. Reaction R04749. No gene is listed for this step.
23. (S)-Hydroxyhexanoyl-CoA <=> 3-Oxohexanoyl-CoA. Reaction R04748. No gene is listed for this step.
24. 3-Oxohexanoyl-CoA <=> Butanoyl-CoA + Acetyl-CoA. Acetyl-CoA + Butanoyl-CoA <=> CoA + 3-Oxohexanoyl-CoA (R01177, EC 2.3.1.16, 2.3.1.9). Catalysed by acetyl-CoA C-acetyltransferase: LFM56_03400; acetyl-CoA acyltransferase: LFM56_09685.
25. Butanoyl-CoA <=> Crotonoyl-CoA. Butanoyl-CoA + FAD <=> FADH2 + Crotonoyl-CoA (R01175, EC 1.3.3.6). Catalysed by acyl-CoA oxidase: LFM56_03410.
26. Crotonoyl-CoA <=> (S)-3-Hydroxybutanoyl-CoA. Reaction R03026. No gene is listed for this step.
27. (S)-3-Hydroxybutanoyl-CoA <=> Acetoacetyl-CoA. Reaction R01975. No gene is listed for this step.
28. Acetoacetyl-CoA <=> Acetyl-CoA. 2 Acetyl-CoA <=> CoA + Acetoacetyl-CoA (R00238, EC 2.3.1.16, 2.3.1.9). Catalysed by acetyl-CoA C-acetyltransferase: LFM56_03400; acetyl-CoA acyltransferase: LFM56_09685.

[Reaction sequence 42 (genes listed for only part of it)]
1. beta-D-Glucose 6-phosphate <=> D-Glucono-1,5-lactone 6-phosphate. beta-D-Glucose 6-phosphate + NADP+ <=> D-Glucono-1,5-lactone 6-phosphate + NADPH + H+ (R02736, EC 1.1.1.363, 1.1.1.49). Catalysed by glucose-6-phosphate 1-dehydrogenase: LFM56_01400, zwf (LFM56_08375). Alternatively: beta-D-Glucose 6-phosphate + NAD+ <=> D-Glucono-1,5-lactone 6-phosphate + NADH + H+ (R10907, EC 1.1.1.363). Catalysed by glucose-6-phosphate 1-dehydrogenase: LFM56_01400, zwf.
2. D-Glucono-1,5-lactone 6-phosphate <=> 6-Phospho-D-gluconate. Reaction R02035. No gene is listed for this step.
3. 6-Phospho-D-gluconate <=> D-Ribulose 5-phosphate. 6-Phospho-D-gluconate + NADP+ <=> D-Ribulose 5-phosphate + CO2 + NADPH + H+ (R01528, EC 1.1.1.44). Catalysed by 6-phosphogluconate dehydrogenase: gndA (LFM56_09665), gnd (LFM56_18185). Alternatively: 6-Phospho-D-gluconate + NAD+ <=> D-Ribulose 5-phosphate + CO2 + NADH + H+ (R10221, EC 1.1.1.343). Catalysed by 6-phosphogluconate dehydrogenase: gndA, gnd.
4. D-Ribulose 5-phosphate <=> D-Xylulose 5-phosphate. Reaction R01529 (LFM56_01130, rpe), as in step 4 of reaction sequence 21.
5. From the product of step 3: D-Ribulose 5-phosphate <=> D-Ribose 5-phosphate. Reaction R01056 (LFM56_11295, LFM56_17080), as in step 5 of reaction sequence 21.
6. D-Ribose 5-phosphate + D-Xylulose 5-phosphate <=> Sedoheptulose 7-phosphate + D-Glyceraldehyde 3-phosphate. Reaction R01641 (LFM56_06735, tkt), as in step 3 of reaction sequence 21.
7. Sedoheptulose 7-phosphate + D-Glyceraldehyde 3-phosphate <=> D-Erythrose 4-phosphate + D-Fructose 6-phosphate. Reaction R08575 (LFM56_01165, tal), as in step 2 of reaction sequence 21.
8. D-Erythrose 4-phosphate + D-Xylulose 5-phosphate <=> D-Fructose 6-phosphate + D-Glyceraldehyde 3-phosphate. Reaction R01067 (LFM56_06735, tkt), as in step 1 of reaction sequence 21.
9. D-Fructose 6-phosphate <=> alpha-D-Glucose 6-phosphate. Reaction R13199 (pgi), as in step 2 of reaction sequence 4.
10. alpha-D-Glucose 6-phosphate <=> beta-D-Glucose 6-phosphate (R02739, EC 5.3.1.9). Catalysed by glucose-6-phosphate isomerase: pgi.

[Reaction sequence 43 (genes listed for only part of it)]
1. L-Glutamate <=> L-Glutamyl-tRNA(Glu). tRNA(Glu) + L-Glutamate + ATP <=> L-Glutamyl-tRNA(Glu) + Diphosphate + AMP (R05578, EC 6.1.1.17). Catalysed by glutamyl-tRNA synthetase: gltX (LFM56_12215).
2. L-Glutamyl-tRNA(Glu) <=> (S)-4-Amino-5-oxopentanoate. Reaction R04109 (LFM56_00835), as in step 1 of reaction sequence 9.
3. (S)-4-Amino-5-oxopentanoate <=> 5-Aminolevulinate. Reaction R02272 (hemL), as in step 2 of reaction sequence 9.
4. 5-Aminolevulinate <=> Porphobilinogen. Reaction R00036 (hemB), as in step 3 of reaction sequence 9.
5. Porphobilinogen <=> Hydroxymethylbilane. Reaction R00084 (hemC), as in step 4 of reaction sequence 9.
6. Hydroxymethylbilane <=> Uroporphyrinogen III. Reaction R03165 (LFM56_09415, LFM56_00815), as in step 5 of reaction sequence 9.
7. Uroporphyrinogen III <=> Coproporphyrinogen III. Reaction R03197 (hemE), as in step 6 of reaction sequence 9.
8. Coproporphyrinogen III <=> Protoporphyrinogen IX. Reaction R03220 or R06895. No gene is listed for this step.
9. Protoporphyrinogen IX <=> Protoporphyrin. Protoporphyrinogen IX + 3 Oxygen <=> Protoporphyrin + 3 Hydrogen peroxide (R03222, EC 1.3.3.4). Catalysed by protoporphyrinogen/coproporphyrinogen III oxidase: LFM56_00825. Alternatively: Protoporphyrinogen IX + 3 Quinone <=> Protoporphyrin + 3 Hydroquinone (R09489, EC 1.3.5.3). Catalysed by menaquinone-dependent protoporphyrinogen oxidase: LFM56_06015, LFM56_07430.
10. Protoporphyrin <=> Heme. Protoporphyrin + Fe2+ <=> Heme + 2 H+ (R00310, EC 4.98.1.1). Catalysed by protoporphyrin/coproporphyrin ferrochelatase: LFM56_06025.

[Reaction sequence 44 (genes listed for only part of it)]
1. GTP <=> Formamidopyrimidine nucleoside triphosphate. GTP + H2O <=> Formamidopyrimidine nucleoside triphosphate (R00428, EC 3.5.4.16). Catalysed by GTP cyclohydrolase IA: folE (LFM56_15325).
2. Formamidopyrimidine nucleoside triphosphate <=> 2,5-Diaminopyrimidine nucleoside triphosphate. Formamidopyrimidine nucleoside triphosphate + H2O <=> 2,5-Diaminopyrimidine nucleoside triphosphate + Formate (R05046, EC 3.5.4.16). Catalysed by GTP cyclohydrolase IA: folE.
3. 2,5-Diaminopyrimidine nucleoside triphosphate <=> 2,5-Diamino-6-(5'-triphosphoryl-3',4'-trihydroxy-2'-oxopentyl)-amino-4-oxopyrimidine (R05048, EC 3.5.4.16). Catalysed by GTP cyclohydrolase IA: folE.
4. 2,5-Diamino-6-(5'-triphosphoryl-3',4'-trihydroxy-2'-oxopentyl)-amino-4-oxopyrimidine <=> 7,8-Dihydroneopterin 3'-triphosphate. 7,8-Dihydroneopterin 3'-triphosphate + H2O <=> 2,5-Diamino-6-(5'-triphosphoryl-3',4'-trihydroxy-2'-oxopentyl)-amino-4-oxopyrimidine (R04639, EC 3.5.4.16). Catalysed by GTP cyclohydrolase IA: folE.
5. 7,8-Dihydroneopterin 3'-triphosphate <=> Dihydroneopterin phosphate. Reaction R04638. No gene is listed for this step.

Name of this pathway: Metabolic pathways - Cellulomonas iranensis
KEGG pathway cira01100
